KBase model GCF_000565175.1: Peptidoglycan biosynthesis
Organism: Spiroplasma culicicola AES-1
3 reactions.
The model file names no subsystems; reactions are grouped by the subsystem or pathway that their identifiers have in BiGG, VMH, KEGG or MetaCyc, so a group may be only a fragment of its pathway.

1. Undecaprenyl-diphosphate phosphohydrolase, EC 3.6.1.27
   H2O + Bactoprenyl diphosphate -> Phosphate + 2 H+ + Undecaprenylphosphate  (cytosol)

2. UDP-N-acetylmuramoyl-L-alanyl-gamma-D-glutamyl-meso-2,6-diaminopimeloyl-D-alanyl-D-alanine:undecaprenyl-phosphate phospho-N-acetylmuramoyl-pentapeptide-transferase, EC 2.7.8.13
   Undecaprenylphosphate + UDP-N-acetylmuramoyl-L-alanyl-D-glutamyl-6-carboxy-L-lysyl-D-alanyl- D-alanine -> UMP + Undecaprenyl-diphospho-N-acetylmuramoyl-L-alanyl-D-glutamyl-meso-2-6-diaminopimeloyl-D-alanyl-D-alanine  (cytosol)

3. UDP-N-acetyl-D-glucosamine:undecaprenyl-diphospho-N-acetylmuramoyl-L-alanyl-gamma-D-glutamyl-meso-2,6-diaminopimeloyl-D-alanyl-D-alanine 4-beta-N-acetylglucosaminlytransferase, EC 2.4.1.227
   UDP-N-acetylglucosamine + Undecaprenyl-diphospho-N-acetylmuramoyl-L-alanyl-D-glutamyl-meso-2-6-diaminopimeloyl-D-alanyl-D-alanine -> UDP + Undecaprenyl-diphospho-N-acetylmuramoyl--N-acetylglucosamine-L-ala-D-glu-meso-2-6-diaminopimeloyl-D-ala-D-ala  (cytosol)